EMBL GEMs Eikenella corrodens ATCC 23834: Reactions with no subsystem
Organism: Eikenella corrodens ATCC 23834
6 reactions and 4 genes.

1. Oxygen Independent coproporphyrinogen-III oxidase
   2 S-Adenosyl-L-methionine + Coproporphyrinogen III + 2 Nicotinamide adenine dinucleotide phosphate - reduced + 2 Ferredoxin (oxidized form 4:2) → 2 CO2 + 2 5'-Deoxyadenosine + 2 H+ + 2 L-Methionine + 2 Nicotinamide adenine dinucleotide phosphate + Protoporphyrinogen IX + 2 Ferredoxin (reduced form 4:2)  (cytosol)
   Genes: hutW

2. Biomass reaction
   0.000215957 10-Formyltetrahydrofolate + 0.497466 L-Alanine + 0.000215957 S-Adenosyl-L-methionine + 0.286451 L-Arginine + 0.233442 L-Asparagine + 0.233442 L-Aspartate + 52.4155 ATP + 0.00504062 Calcium + 0.00504062 Chloride + 0.000557809 Coenzyme A + 9.68419e-05 Co2+ + 0.129292 CTP + 0.000686609 Cu2+ + 0.0886878 L-Cysteine + 0.0253397 DATP + 0.0261638 DCTP + 0.0261638 DGTP + 0.0253397 DTTP + 0.000215957 Flavin adenine dinucleotide oxidized + 0.00650293 Fe2+ + 0.00756142 Fe3+ + 0.254849 L-Glutamine + 0.254849 L-Glutamate + 0.59329 Glycine + 0.208303 GTP + 47.0666 H2O + 0.0917461 L-Histidine + 0.281354 L-Isoleucine + 0.189029 Potassium + 0.436303 L-Leucine + 0.332324 L-Lysine + 0.148832 L-Methionine + 0.00840103 Magnesium + 0.000215957 5,10-Methylenetetrahydrofolate + 0.000669178 Mn2+ + 9.68419e-05 Menaquinol 8 + 0.00177318 Nicotinamide adenine dinucleotide + 0.000432883 Nicotinamide adenine dinucleotide phosphate + 0.179414 L-Phenylalanine + 0.214074 L-Proline + 0.000215957 Pyridoxal 5'-phosphate + 0.000215957 Riboflavin + 0.208977 L-Serine + 0.004201 Sulfate + 0.000215957 5,6,7,8-Tetrahydrofolate + 0.000215957 Thiamine diphosphate + 0.245675 L-Threonine + 0.0550478 L-Tryptophan + 0.133541 L-Tyrosine + 0.0968419 Undecaprenyl-diphospho-N-acetylmuramoyl-(N-acetylglucosamine)-L-ala-D-glu-meso-2,6-diaminopimeloyl-D-ala-D-ala + 0.139553 UTP + 0.409798 L-Valine + 0.000330231 Zinc → 52.2462 ADP + 52.2462 H+ + 52.242 Phosphate + 0.749462 Diphosphate  (cytosol)

3. Cystathionine b synthase
   L-Homocysteine + L-Serine → H2O + L Cystathionine  (cytosol)

4. Cystathionine g lyase
   H2O + L Cystathionine → 2-Oxobutanoate + L-Cysteine + Ammonium  (cytosol)
   Genes: CKV94_RS10590

5. NAD(P)H-flavin oxidoreductase, EC 1.5.1.39
   Reduced FMN + Nicotinamide adenine dinucleotide phosphate → FMN + H+ + Nicotinamide adenine dinucleotide phosphate - reduced  (cytosol)

6. Glutaredoxin reductase, EC 1.8.4.2
   Glutaredoxin (oxidized) + 2 Reduced glutathione → Glutaredoxin (reduced) + Oxidized glutathione  (cytosol)
   Genes: grxB or grxD